1003201.3 (emmamglass/PATHGENN): Lysine biosynthesis
Organism: Rickettsia typhi str. TH1527
7 reactions and 10 genes.
The model file names no subsystems; reactions are grouped by the subsystem or pathway that their identifiers have in BiGG, VMH, KEGG or MetaCyc, so a group may be only a fragment of its pathway.
Identifiers like rty:RT0865 are KEGG genes, often of other species, which seem to stand in for this genome's matching genes.

- N-Succinyl-L-2,6-diaminopimelate + H2O ⇌ Succinate + LL-2,6-Diaminopimelate in the cytosol. N-Succinyl-LL-2,6-diaminoheptanedioate amidohydrolase (EC 3.5.1.18), encoded by rty:RT0865.
- LL-2,6-Diaminopimelate ⇌ meso-2,6-Diaminopimelate in the cytosol. DAPE (EC 5.1.1.7), encoded by rty:RT0401.
- ATP + meso-2,6-Diaminopimelate + UDP-N-acetylmuramoyl-L-alanyl-D-glutamate → UDP-N-acetylmuramoyl-L-alanyl-D-gamma-glutamyl-meso-2-6-diaminopimelate + ADP + Phosphate + H+ in the cytosol. Udp-N-Acetylmuramoyl-L-Alanyl-D-Glutamate:(L)-Meso-2,6-Diaminoheptanedioate Gamma-Ligase (Adp-Forming) (EC 6.3.2.13), encoded by dvn:HQ394_11135 or rty:RT0585.
- UDP-N-acetylmuramoyl-L-alanyl-D-gamma-glutamyl-meso-2-6-diaminopimelate + ATP + Ala-Ala ⇌ UDP-N-acetylmuramoyl-L-alanyl-D-glutamyl-6-carboxy-L-lysyl-D-alanyl- D-alanine + ADP + Phosphate + H+ in the cytosol. UDP-N-acetylmuramoyl-L-alanyl-D-glutamyl-meso-2,6-diaminopimeloyl-D-alanyl-D-alanine synthetase (EC 6.3.2.10, 6.3.2.15), encoded by thu:AC731_011185 or hmo:HM1_1592 or rty:RT0584 or halk:CUU95_12670.
- tetrahydrodipicolinate + NAD ⇌ Dihydrodipicolinate + NADH + H+ in the cytosol. (S)-2,3,4,5-tetrahydropyridine-2,6-dicarboxylate:NAD(P)+ oxidoreductase (EC 1.3.1.26), encoded by rty:RT0137.
- NADP + tetrahydrodipicolinate ⇌ NADPH + H+ + Dihydrodipicolinate in the cytosol. (S)-2,3,4,5-tetrahydropyridine-2,6-dicarboxylate:NAD(P)+ oxidoreductase (EC 1.3.1.26), encoded by rty:RT0137.
- H2O + Succinyl-CoA + tetrahydrodipicolinate ⇌ N-Succinyl-L-2-amino-6-oxopimelate + CoA in the cytosol. Succinyl-Coa:2,3,4,5-Tetrahydropyridine-2,6-Dicarboxylate N-Succinyltransferase (EC 2.3.1.117), encoded by rty:RT0183.

Genes: rty:RT0865, rty:RT0401, thu:AC731_011185, hmo:HM1_1592, rty:RT0584, halk:CUU95_12670, dvn:HQ394_11135, rty:RT0585, rty:RT0137, rty:RT0183